One subsystem of AAA024D14_SEED_model (celawson87/reverseEcology), a genome-scale metabolic model of an organism or community that the file does not name: 3 reactions and 3 genes.
The model file names no subsystems; reactions are grouped by the subsystem or pathway that their identifiers have in BiGG, VMH, KEGG or MetaCyc, so a group may be only a fragment of its pathway.

- 5-Aminolevulinate ⇌ L-Glutamate1-semialdehyde in the cytosol_0. (S)-4-Amino-5-oxopentanoate 4,5-aminomutase (EC 5.4.3.8), encoded by AAA024D14_CDS_169.
- H+ + ATP + tRNA-Glu + L-Glutamate → AMP + L-Glutamyl-tRNA-Glu + PPi in the cytosol_0. L-Glutamate:tRNA(Glu) ligase (AMP-forming) (EC 6.1.1.24), encoded by AAA024D14_CDS_668.
- 2 H+ + CoproporphyrinogenIII + O2 ⇌ 2 H2O + 2 CO2 + ProtoporphyrinogenIX in the cytosol_0. Coproporphyrinogen:oxygen oxidoreductase(decarboxylating) (EC 1.3.3.3), encoded by AAA024D14_CDS_659.

Genes: AAA024D14_CDS_169, AAA024D14_CDS_668, AAA024D14_CDS_659

Subsystem: Porphyrin and chlorophyll metabolism